Path2Models BMID000000141813: Cysteine and methionine metabolism
Organism: Lysinibacillus sphaericus (strain C3-41)
40 reactions and 53 genes.
The model assigns no subsystems; reactions are grouped by the KEGG pathway of their KEGG reaction, so a group may be only a fragment of its pathway. Arrows are two-way because the pipeline did not curate directions.

reaction | equation | compartment | EC | gene rule | PMID
ATP:L-aspartate 4-phosphotransferase | ATP + L-aspartate(1-) <=> 4-phosphonato-L-aspartic acid(2-) + ADP | intracellular | 2.7.2.4 | Bsph_2439 or Bsph_4056 or MetaCyc_GJEL_2457_MONOMER or MetaCyc_GJEL_4030_MONOMER | -
L-Aspartate-4-semialdehyde:NADP+ oxidoreductase (phosphorylating) | H(+) + 4-phosphonato-L-aspartic acid(2-) + NADPH <=> L-aspartate 4-semialdehyde + NADP(+) + phosphate | intracellular | 1.2.1.11 | Bsph_1612 or MetaCyc_GJEL_1653_MONOMER | -
L-Homoserine:NAD+ oxidoreductase | H(+) + NADH(2-) + L-aspartate 4-semialdehyde <=> L-homoserine zwitterion + NAD(+) | intracellular | 1.1.1.3 | Bsph_0843 | -
L-homoserine:NADP+ oxidoreductase | H(+) + L-aspartate 4-semialdehyde + NADPH <=> L-homoserine zwitterion + NADP(+) | intracellular | 1.1.1.3 | Bsph_0843 or MetaCyc_GJEL_889_MONOMER | -
Acetyl-CoA:L-homoserine O-acetyltransferase | CoA + O-acetyl-L-homoserine zwitterion <=> acetyl-CoA(4-) + L-homoserine zwitterion | intracellular | 2.3.1.31 | Bsph_2173 or MetaCyc_GJEL_2200_MONOMER | -
acetyl-CoA:L-serine O-acetyltransferase | CoA + O-acetyl-L-serine zwitterion <=> acetyl-CoA(4-) + L-serine | intracellular | 2.3.1.30 | Bsph_0875 or Bsph_4643 or MetaCyc_GJEL_921_MONOMER or MetaCyc_GJEL_4642_MONOMER | -
L-Serine hydro-lyase | 2-aminoacrylic acid + H2O <=> L-serine | intracellular | 4.3.1.17 | Bsph_1506 or Bsph_1508 | -
Succinyl-CoA:L-homoserine O-succinyltransferase | CoA + O-succinyl-L-homoserinate(1-) <=> L-homoserine zwitterion + succinyl-CoA(5-) | intracellular | 2.3.1.46 | Bsph_3026 | -
2-hydroxy-5-(methylthio)-3-oxopent-1-enyl phosphate phosphohydrolase | H2O + 5-(methylsulfanyl)-2,3-dioxopentyl phosphate(2-) <=> H(+) + 1,2-dihydroxy-3-keto-5-methylthiopentene + phosphate | intracellular | 3.1.3.77, 3.1.3.87 | Bsph_4351 or MetaCyc_GJEL_4349_MONOMER | -
1,2-dihydroxy-5-(methylthio)pent-1-en-3-one:oxygen oxidoreductase (formate-forming) | H(+) + 4-methylthio-2-oxobutanoate + formate <=> dioxygen + 1,2-dihydroxy-3-keto-5-methylthiopentene | intracellular | 1.13.11.54 | - | -
L-Methionine:oxygen oxidoreductase (deaminating) | H2O + dioxygen + L-methionine zwitterion <=> NH4(+) + hydrogen peroxide + 4-methylthio-2-oxobutanoate | intracellular | 1.4.3.2 | Bsph_0917 | -
R07396 | 4-methylthio-2-oxobutanoate + L-glutamate <=> 2-oxoglutarate + L-methionine zwitterion | intracellular | 2.6.1.2, 2.6.1.42, 2.6.1.5, 2.6.1.57, 2.6.1.6, 2.6.1.73 | Bsph_0917 | -
L-cysteate:2-oxoglutarate aminotransferase | 2-oxoglutarate + L-cysteate(1-) <=> 3-sulfonatopyruvate(2-) + L-glutamate | intracellular | 2.6.1.1 | Bsph_2073 or MetaCyc_GJEL_2103_MONOMER | -
3-sulfino-L-alanine:2-oxoglutarate aminotransferase | 2-oxoglutarate + 3-sulfino-L-alanine <=> 3-sulfinyl-pyruvate + L-glutamate | intracellular | 2.6.1.-, 2.6.1.1 | Bsph_2073 | -
L-Cysteine:2-oxoglutarate aminotransferase | 2-oxoglutarate + L-cysteine zwitterion <=> 3-mercaptopyruvate + L-glutamate | intracellular | 2.6.1.1, 2.6.1.3 | Bsph_2073 | -
3-Mercaptopyruvate:cyanide sulfurtransferase | pyruvate + trioxidosulfanidosulfate(1-) <=> 3-mercaptopyruvate + HSO(3)(-) | intracellular | 2.8.1.2 | Bsph_2146 | -
L-cysteine:2-oxoglutarate aminotransferase | 2-oxoglutarate + L-cysteine zwitterion <=> 3-mercaptopyruvate + glutamate(1-) | intracellular | 2.6.1.1 | Bsph_2073 | -
O-acetyl-L-homoserine acetate-lyase (L-homocysteine forming) | H(+) + thioredoxin + trioxidosulfanidosulfate(1-) + O-acetyl-L-homoserine zwitterion <=> homocysteine zwitterion + thioredoxin disulfide + acetate + HSO(3)(-) | intracellular | 2.5.1.49 | Bsph_3397 or Bsph_0840 | -
O3-acetyl-L-serine:hydrogen-sulfide 2-amino-2-carboxyethyltransferase | acetate + L-cysteine zwitterion <=> O-acetyl-L-serine zwitterion + hydrogen sulfide | intracellular | 2.5.1.47, 2.5.1.49, 2.5.1.65, 4.2.99.8 | Bsph_0093 or MetaCyc_GJEL_104_MONOMER | -
O3-Acetyl-L-serine acetate-lyase (adding hydrogen sulfide) | H(+) + S-sulfo-L-cysteine + acetate <=> trioxidosulfanidosulfate(1-) + O-acetyl-L-serine zwitterion | intracellular | 2.5.1.47, 2.5.1.48 | MetaCyc_GJEL_104_MONOMER | -
O4-succinyl-L-homoserine:hydrogen sulfide S-(3-amino-3-carboxypropyl)transferase | O-succinyl-L-homoserinate(1-) + hydrogen sulfide <=> homocysteine zwitterion + succinate(2-) | intracellular | 2.5.1.-, 2.5.1.48, 4.2.99.9 | Bsph_3397 | -
5-Methyltetrahydrofolate:L-homocysteine S-methyltransferase | L-methionine zwitterion + (6S)-5,6,7,8-tetrahydrofolate <=> homocysteine zwitterion + 5-methyltetrahydrofolate(2-) | intracellular | 2.1.1.13, 2.1.1.14 | Bsph_0176 or Bsph_0175 or Bsph_2978 or MetaCyc_GJEL_190_MONOMER | -
L-cystathionine L-homocysteine-lyase (deaminating; pyruvate-forming) | H2O + L-cystathionine dizwitterion <=> homocysteine zwitterion + NH4(+) + pyruvate | intracellular | 4.4.1.8 | Bsph_3398 or MetaCyc_GJEL_3383_MONOMER | -
5-Methyltetrahydropteroyltri-L-glutamate:L-homocysteine S-methyltransferase | homocysteine zwitterion + 5-methyltetrahydropteroyltri-L-glutamate(4-) <=> tetrahydropteroyltri-L-glutamate(4-) + L-methionine zwitterion | intracellular | 2.1.1.14 | Bsph_2978 or Bsph_0175 or Bsph_0176 or MetaCyc_GJEL_2983_MONOMER or MetaCyc_GJEL_2984_MONOMER | -
ATP:L-methionine S-adenosyltransferase | H2O + ATP + L-methionine zwitterion <=> diphosphate(3-) + S-adenosyl-L-methionine + phosphate | intracellular | 2.5.1.6 | Bsph_4251 or MetaCyc_GJEL_4220_MONOMER | -
S-Adenosyl-L-methionine:DNA (cytosine-5-)-methyltransferase | H(+) + a DNA 5-methylcytosine + S-adenosyl-L-homocysteine <=> DNA-Cytosines + S-adenosyl-L-methionine | intracellular | 2.1.1.37 | Bsph_0497 or Bsph_3739 or Bsph_p029 or Bsph_p123 or MetaCyc_GJEL_527_MONOMER or MetaCyc_GJEL_3720_MONOMER or MetaCyc_GJEL_4814_MONOMER or MetaCyc_GJEL_4908_MONOMER | -
S-Adenosyl-L-methionine:L-homocysteine S-methyltransferase | H(+) + S-adenosyl-L-homocysteine + L-methionine zwitterion <=> homocysteine zwitterion + S-adenosyl-L-methionine | intracellular | 2.1.1.-, 2.1.1.10 | Bsph_0175 or Bsph_0176 or Bsph_2978 or MetaCyc_GJEL_189_MONOMER | -
S-(5-deoxy-D-ribos-5-yl)-L-homocysteine homocysteine-lyase [(4S)-4,5-dihydroxypentan-2,3-dione-forming] | homocysteine zwitterion + (S)-4,5-dihydroxypentane-2,3-dione <=> S-(5-deoxy-D-ribos-5-yl)-L-homocysteine zwitterion | intracellular | 4.4.1.21 | Bsph_1699 or MetaCyc_GJEL_1739_MONOMER | -
S-Adenosyl-L-homocysteine homocysteinylribohydrolase | adenine + S-(5-deoxy-D-ribos-5-yl)-L-homocysteine zwitterion <=> S-adenosyl-L-homocysteine + H2O | intracellular | 3.2.2.9 | Bsph_3858 or MetaCyc_GJEL_4424_MONOMER or MetaCyc_GJEL_3836_MONOMER | -
O-acetyl-L-homoserine:hydrogen sulfide S-(3-amino-3-carboxypropyl)transferase | O-acetyl-L-homoserine zwitterion + hydrogen sulfide <=> homocysteine zwitterion + acetate | intracellular | 2.5.1.49, 4.2.99.10, 4.2.99.8 | Bsph_0840 or Bsph_3397 or MetaCyc_GJEL_886_MONOMER | -
O-Acetyl-L-homoserine succinate-lyase (adding cysteine) | H(+) + acetate + L-cystathionine dizwitterion <=> L-cysteine zwitterion + O-acetyl-L-homoserine zwitterion | intracellular | 2.5.1.48, 2.5.1.49, 4.2.99.9 | Bsph_3397 | -
L-Cysteine hydrogen-sulfide-lyase (deaminating; pyruvate-forming) | H2O + L-cysteine zwitterion <=> H(+) + NH4(+) + pyruvate + hydrogen sulfide | intracellular | 4.1.99.1, 4.4.1.1, 4.4.1.8 | Bsph_3398 | -
L-Cystine L-Cysteine-lyase (deaminating) | H2O + L-cystine zwitterion <=> NH4(+) + pyruvate + 3-disulfanyl-L-alanine zwitterion | intracellular | 4.4.1.1, 4.4.1.8 | Bsph_3398 | -
O-Succinyl-L-homoserine succinate-lyase (deaminating; 2-oxobutanoate-forming) | H(+) + H2O + O-succinyl-L-homoserinate(1-) <=> 2 H(+) + NH4(+) + 2-oxobutanoate + succinate(2-) | intracellular | 2.5.1.48, 4.2.99.9 | Bsph_3397 or MetaCyc_GJEL_3382_MONOMER | -
O-Succinyl-L-homoserine succinate-lyase (adding cysteine) | H(+) + succinate(2-) + L-cystathionine dizwitterion <=> L-cysteine zwitterion + O-succinyl-L-homoserinate(1-) | intracellular | 2.5.1.48, 4.2.99.9 | Bsph_3397 or MetaCyc_GJEL_3382_MONOMER | -
Trimethylaminoacetate:L-homosysteine S-methyltransferase | homocysteine zwitterion + betaine <=> N,N-dimethylglycine zwitterion + L-methionine zwitterion | intracellular | 2.1.1.5 | Bsph_0175 or Bsph_0176 or Bsph_2978 | -
Methylthioadenosine methylthioribohydrolase | adenine + 5-S-methyl-5-thio-alpha-D-ribofuranose <=> 5'-S-methyl-5'-thioadenosine + H2O | intracellular | 3.2.2.16, 3.2.2.9 | Bsph_3858 or MetaCyc_GJEL_4424_MONOMER | -
S-methyl-5'-thioadenosine:phosphate S-methyl-5-thio-alpha-D-ribosyl-transferase | adenine + S-methyl-5-thio-alpha-D-ribose 1-phosphate(2-) <=> 5'-S-methyl-5'-thioadenosine + phosphate | intracellular | 2.4.2.28 | MetaCyc_GJEL_4424_MONOMER | -
S-methyl-5-thio-D-ribulose-1-phosphate hydro-lyase | H2O + 5-(methylsulfanyl)-2,3-dioxopentyl phosphate(2-) <=> S-methyl-5-thio-D-ribulose 1-phosphate(2-) | intracellular | 4.2.1.109 | - | -
5-Methylthio-5-deoxy-D-ribose-1-phosphate ketol-isomerase | S-methyl-5-thio-alpha-D-ribose 1-phosphate(2-) <=> S-methyl-5-thio-D-ribulose 1-phosphate(2-) | intracellular | 5.3.1.23 | - | -

Genes: Bsph_2439, Bsph_4056, MetaCyc_GJEL_2457_MONOMER, MetaCyc_GJEL_4030_MONOMER, Bsph_1612, MetaCyc_GJEL_1653_MONOMER, Bsph_0843, MetaCyc_GJEL_889_MONOMER, Bsph_0917, Bsph_4351, MetaCyc_GJEL_4349_MONOMER, Bsph_3858, MetaCyc_GJEL_4424_MONOMER, Bsph_0176, Bsph_0175, Bsph_2978, MetaCyc_GJEL_190_MONOMER, Bsph_3398, MetaCyc_GJEL_3383_MONOMER, MetaCyc_GJEL_2983_MONOMER, MetaCyc_GJEL_2984_MONOMER, Bsph_4251, MetaCyc_GJEL_4220_MONOMER, Bsph_0497, Bsph_3739, Bsph_p029, Bsph_p123, MetaCyc_GJEL_527_MONOMER, MetaCyc_GJEL_3720_MONOMER, MetaCyc_GJEL_4814_MONOMER, MetaCyc_GJEL_4908_MONOMER, MetaCyc_GJEL_189_MONOMER, Bsph_1699, MetaCyc_GJEL_1739_MONOMER, MetaCyc_GJEL_3836_MONOMER, Bsph_3397, Bsph_0093, MetaCyc_GJEL_104_MONOMER, Bsph_0875, Bsph_4643, MetaCyc_GJEL_921_MONOMER, MetaCyc_GJEL_4642_MONOMER, Bsph_1506, Bsph_1508, Bsph_2073, MetaCyc_GJEL_2103_MONOMER, Bsph_2146, Bsph_2173, MetaCyc_GJEL_2200_MONOMER, Bsph_3026, MetaCyc_GJEL_3382_MONOMER, Bsph_0840, MetaCyc_GJEL_886_MONOMER